AGORA2 Staphylococcus epidermidis NIH06004: Starch and sucrose metabolism
Organism: Staphylococcus epidermidis NIH06004
13 reactions and 6 genes.

1. Maltodextrin glucosidase (dextrin) (DEXTRINASE), EC 3.2.1.20
   Dextrin + 5 Water => 6 D-glucose  (cytosol)
   Genes: EQW00_RS06725
   MetaNetX MNXR94314

2. Sucrose:sucrose 1F-beta-D-fructosyltransferase (S1FBFRCTSLT)
   2 Sucrose <=> 1F-beta-D-Fructosylsucrose + D-glucose  (cytosol)
   Genes: HMPREF1389_RS01555 or EQW00_RS04735

3. beta-fructofuranosidase (FFSD), EC 3.2.1.26
   Water + Sucrose 6-phosphate => D-Fructose + D-Glucose 6-phosphate  (cytosol)
   MetaNetX MNXR82862

4. 3 phospho D glyceroyl phosphate alpha D glucose 1 phosphate 6 phosphotransferase (G16BPS)
   3-Phospho-D-glyceroyl phosphate + D-Glucose 1-phosphate <=> 3-Phospho-D-glycerate + Alpha-D-Glucose 1,6-bisphosphate  (cytosol)
   Genes: HMPREF1389_RS02650
   MetaNetX MNXR33785

5. Isomaltose 6-alpha-D-glucanohydrolase (ISOMALT), EC 3.2.1.10
   Water + Isomaltose, Brachiose => 2 D-glucose  (cytosol)
   Genes: EQW00_RS06725
   MetaNetX MNXR93734

6. maltose-6-phosphate hydrolase (MALT6PH), EC 3.2.1.122
   Water + Maltose 6-phosphate => D-Glucose 6-phosphate + D-glucose  (cytosol)
   MetaNetX MNXR93691

7. Maltodextrin glucosidase (maltoheptaose) (MLTG5), EC 3.2.1.1
   Water + maltoheptaose => D-glucose + Maltohexaose  (cytosol)
   Genes: EQW00_RS06725
   MetaNetX MNXR94230

8. Maltodextrin glucosidase (maltohexaose) (MLTG4), EC 3.2.1.1
   Water + Maltohexaose => D-glucose + maltopentaose  (cytosol)
   Genes: EQW00_RS06725
   MetaNetX MNXR94229

9. Maltodextrin glucosidase (maltopentaose) (MLTG3), EC 3.2.1.1
   Water + maltopentaose => D-glucose + Maltotetraose  (cytosol)
   Genes: EQW00_RS06725
   MetaNetX MNXR93798

10. Maltodextrin glucosidase (maltotetraose) (MLTG2), EC 3.2.1.1
   Water + Maltotetraose => D-glucose + maltotriose  (cytosol)
   Genes: EQW00_RS06725
   MetaNetX MNXR94228

11. Maltodextrin Glucosidase (Maltotriose) (MLTG1), EC 3.2.1.20
   Water + maltotriose => D-glucose + Maltose  (cytosol)
   Genes: EQW00_RS06725
   MetaNetX MNXR101619

12. Alpha-Glucosidase (MALT), EC 3.2.1.20
   Water + Maltose => 2 D-glucose  (cytosol)
   Genes: EQW00_RS06725 or HMPREF1389_RS03535
   KEGG R00028; MetaNetX MNXR101350

13. maltose O-acetyltransferase (MALTATr), EC 2.3.1.79
   Acetyl-CoA + Maltose <=> Acetyl-maltose + Coenzyme A  (cytosol)
   Genes: HMPREF1389_RS00465
   MetaNetX MNXR3392